Pathway: Biosynthesis of amino acids - Candidatus Fokinia solitaria
KEGG pathway fso01230
Organism: Candidatus Fokinia solitaria (Prokaryotes > Bacteria > Alphaproteobacteria > Fokinia)
The steps and any description are KEGG's general ones. This genome's genes are matched to them by orthology.
Class: Pathway map

[Glycolysis, core module involving three-carbon compounds (module M00002, partly present)]
(1) Glycerone phosphate <=> D-Glyceraldehyde 3-phosphate. D-Glyceraldehyde 3-phosphate <=> Glycerone phosphate (R01015, EC 5.3.1.1). Catalysed by triosephosphate isomerase (TIM): Fsol_00663.
(2) D-Glyceraldehyde 3-phosphate <=> 3-Phospho-D-glyceroyl phosphate. D-Glyceraldehyde 3-phosphate + Orthophosphate + NAD+ <=> 3-Phospho-D-glyceroyl phosphate + NADH + H+ (R01061, EC 1.2.1.12). Catalysed by glyceraldehyde 3-phosphate dehydrogenase (phosphorylating): Fsol_00671.
(3) 3-Phospho-D-glyceroyl phosphate <=> 3-Phospho-D-glycerate. ATP + 3-Phospho-D-glycerate <=> ADP + 3-Phospho-D-glyceroyl phosphate (R01512, EC 2.7.2.3). Catalysed by phosphoglycerate kinase: Fsol_00498.
(4) 3-Phospho-D-glycerate <=> 2-Phospho-D-glycerate. 2-Phospho-D-glycerate <=> 3-Phospho-D-glycerate (R01518, EC 5.4.2.12). Catalysed by 2,3-bisphosphoglycerate-independent phosphoglycerate mutase: Fsol_00739.
(5) 2-Phospho-D-glycerate <=> Phosphoenolpyruvate. 2-Phospho-D-glycerate <=> Phosphoenolpyruvate + H2O (R00658, EC 4.2.1.11). Catalysed by enolase 1/2/3: Fsol_00135.
(6) Phosphoenolpyruvate => Pyruvate. Reaction R00200. No gene is listed for this step.

[Further reactions]
- Shikimate => Shikimate 3-phosphate. ATP + Shikimate <=> ADP + Shikimate 3-phosphate (R02412, EC 2.7.1.71). Catalysed by shikimate kinase: Fsol_00136.
- L-Methionine => S-Adenosyl-L-methionine. Orthophosphate + Diphosphate + S-Adenosyl-L-methionine <=> ATP + L-Methionine + H2O (R00177, EC 2.5.1.6). Catalysed by S-adenosylmethionine synthetase: Fsol_00107.
- D-Ribulose 5-phosphate <=> D-Ribose 5-phosphate. D-Ribose 5-phosphate <=> D-Ribulose 5-phosphate (R01056, EC 5.3.1.6). Catalysed by ribose 5-phosphate isomerase B: Fsol_00516.
- D-Fructose 1,6-bisphosphate <=> D-Glyceraldehyde 3-phosphate. D-Fructose 1,6-bisphosphate <=> Glycerone phosphate + D-Glyceraldehyde 3-phosphate (R01068, EC 4.1.2.13). Catalysed by fructose-bisphosphate aldolase, class I: Fsol_00290.
- Phenylpyruvate => L-Phenylalanine. L-Phenylalanine + 2-Oxoglutarate <=> Phenylpyruvate + L-Glutamate (R00694, EC 2.6.1.1). Catalysed by aspartate aminotransferase: Fsol_00258.
- 3-(4-Hydroxyphenyl)pyruvate => L-Tyrosine. L-Tyrosine + 2-Oxoglutarate <=> 3-(4-Hydroxyphenyl)pyruvate + L-Glutamate (R00734, EC 2.6.1.1). Catalysed by aspartate aminotransferase: Fsol_00258.
- D-Ribose 5-phosphate => 5-Phospho-alpha-D-ribose 1-diphosphate. ATP + D-Ribose 5-phosphate <=> AMP + 5-Phospho-alpha-D-ribose 1-diphosphate (R01049, EC 2.7.6.1). Catalysed by ribose-phosphate pyrophosphokinase: Fsol_00310.
- L-Aspartate <=> Oxaloacetate. L-Aspartate + 2-Oxoglutarate <=> Oxaloacetate + L-Glutamate (R00355, EC 2.6.1.1). Catalysed by aspartate aminotransferase: Fsol_00258.
- L-Glutamate => L-Glutamine. ATP + L-Glutamate + Ammonia <=> ADP + Orthophosphate + L-Glutamine (R00253, EC 6.3.1.2). Catalysed by glutamine synthetase: Fsol_00504.
- Glycine <=> L-Serine. 5,10-Methylenetetrahydrofolate + Glycine + H2O <=> Tetrahydrofolate + L-Serine (R00945, EC 2.1.2.1). Catalysed by glycine hydroxymethyltransferase: Fsol_00225.

[Modules complete in this genome]
- PRPP biosynthesis, ribose-5P => PRPP (M00005)
